One subsystem of AGORA2 Corynebacterium pseudodiphtheriticum DSM 44287, a genome-scale metabolic model of Corynebacterium pseudodiphtheriticum DSM 44287, version 2.01: 118 reactions and 12 genes.

- 1-tetradecanoyl-sn-glycerol 3-phosphate + Tetradecanoyl-CoA (n-C14:0CoA) → CoA + 1,2-ditetradecanoyl-sn-glycerol 3-phosphate in the cytosol. myristoyl-1-acylglycerol-3-phosphate O-acyltransferase (EC 2.3.1.51), encoded by O146_RS0100815 or O146_RS0109515.
- CTP + H+ + 1,2-ditetradecanoyl-sn-glycerol 3-phosphate → CDP-1,2-ditetradecanoylglycerol + Diphosphate in the cytosol. CDP-diacylglycerol synthetase (n-C14:0) (EC 2.7.7.41), encoded by O146_RS0105165.
- CDP-1,2-ditetradecanoylglycerol + Glycerol 3-phosphate → CMP + H+ + Phosphatidylglycerophosphate (ditetradecanoyl, n-C14:0) in the cytosol. Phosphatidylglycerol synthase (n-C14:0) (EC 2.7.8.5), encoded by O146_RS0105355 or O146_RS0105680.
- 1-hexadecanoyl-sn-glycerol 3-phosphate + Palmitoyl-CoA (n-C16:0CoA) → CoA + 1,2-dihexadecanoyl-sn-glycerol 3-phosphate in the cytosol. palmitoyl-1-acylglycerol-3-phosphate O-acyltransferase (EC 2.3.1.51), encoded by O146_RS0100815 or O146_RS0109515.
- CTP + H+ + 1,2-dihexadecanoyl-sn-glycerol 3-phosphate → CDP-1,2-dihexadecanoylglycerol + Diphosphate in the cytosol. CDP-diacylglycerol synthetase (n-C16:0) (EC 2.7.7.41), encoded by O146_RS0105165.
- CDP-1,2-dihexadecanoylglycerol + Glycerol 3-phosphate → CMP + H+ + Phosphatidylglycerophosphate (dihexadecanoyl, n-C16:0) in the cytosol. Phosphatidylglycerol synthase (n-C16:0) (EC 2.7.8.5), encoded by O146_RS0105355 or O146_RS0105680.
- 1-octadecanoyl-sn-glycerol 3-phosphate + Stearoyl-CoA (n-C18:0CoA) → CoA + 1,2-dioctadecanoyl-sn-glycerol 3-phosphate in the cytosol. stearoyl-1-acylglycerol-3-phosphate O-acyltransferase (EC 2.3.1.51), encoded by O146_RS0109515 or O146_RS0100815.
- CTP + H+ + 1,2-dioctadecanoyl-sn-glycerol 3-phosphate → CDP-1,2-dioctadecanoylglycerol + Diphosphate in the cytosol. CDP-diacylglycerol synthetase (n-C18:0) (EC 2.7.7.41), encoded by O146_RS0105165.
- CDP-1,2-dioctadecanoylglycerol + Glycerol 3-phosphate → CMP + H+ + Phosphatidylglycerophosphate (dioctadecanoyl, n-C18:0) in the cytosol. Phosphatidylglycerol synthase (n-C18:0) (EC 2.7.8.5), encoded by O146_RS0105680 or O146_RS0105355.
- H2O + Phosphatidylglycerophosphate (dioctadecanoyl, n-C18:0) → Phosphatidylglycerol (dioctadecanoyl, n-C18:0) + phosphate in the cytosol. phosphatidylglycerol phosphate phosphatase (n-C18:0) (EC 3.1.3.27), no gene assigned.
- 2 Phosphatidylglycerol (dioctadecanoyl, n-C18:0) ⇌ cardiolipin (tetraoctadecanoyl, n-C18:0) + Glycerol in the cytosol. stearoyl-cardiolipin synthase (EC 2.7.8.-), encoded by O146_RS0108685.
- 2 Phosphatidylglycerol (ditetradecanoyl, n-C14:0) ⇌ cardiolipin (tetratetradecanoyl, n-C14:0) + Glycerol in the cytosol. myristoyl-cardiolipin synthase (EC 2.7.8.-), encoded by O146_RS0108685.
- 2 Phosphatidylglycerol (dihexadecanoyl, n-C16:0) ⇌ cardiolipin (tetrahexadecanoyl, n-C16:0) + Glycerol in the cytosol. palmitoyl-cardiolipin synthase (EC 2.7.8.-), encoded by O146_RS0108685.
- 2 Phosphatidylglycerol (12-methyl-tetradecanoyl, anteiso-C15) ⇌ cardiolipin (12-methyl-tetradecanoyl, anteiso-C15) + Glycerol in the cytosol. anteisopentadecanoyl-cardiolipin synthase (EC 2.7.8.-), encoded by O146_RS0108685.
- 2 Phosphatidylglycerol (14-methyl-hexadecanoyl, anteiso-C17) ⇌ cardiolipin (14-methyl-hexadecanoyl, anteiso-C17) + Glycerol in the cytosol. anteisoheptadecanoyl-cardiolipin synthase (EC 2.7.8.-), encoded by O146_RS0108685.
- 2 Phosphatidylglycerol (12-methyltridecanoyl, iso-C14) ⇌ cardiolipin (12-methyl-tridecanoyl, iso-C14) + Glycerol in the cytosol. isotetradecanoyl-cardiolipin synthase (EC 2.7.8.-), encoded by O146_RS0108685.
- 2 Phosphatidylglycerol (13-methyltetradecanoyl, iso-C15) ⇌ cardiolipin (13-methyl-tetradecanoyl, iso-C15) + Glycerol in the cytosol. isopentadecanoyl-cardiolipin synthase (EC 2.7.8.-), encoded by O146_RS0108685.
- 2 Phosphatidylglycerol (14-methylpentadecanoyl, iso-C16) ⇌ cardiolipin (14-methyl-pentadecanoyl, iso-C16) + Glycerol in the cytosol. isohexadecanoyl-cardiolipin synthase (EC 2.7.8.-), encoded by O146_RS0108685.
- 2 Phosphatidylglycerol (15-methyl-hexadecanoyl, iso-C17) ⇌ cardiolipin (15-methyl-hexadecanoyl, iso-C17) + Glycerol in the cytosol. isoheptadecanoyl-cardiolipin synthase (EC 2.7.8.-), encoded by O146_RS0108685.
- ATP + Glycerol → ADP + Glycerol 3-phosphate + H+ in the cytosol. Glycerol Kinase (EC 2.7.1.30), encoded by O146_RS0100825.
- fa12coa,Anteiso-C17:0 CoA Anteisoheptadecanoyl-CoA + Glycerol 3-phosphate → 1-anteisoheptadecanoyl-sn-glycerol 3-phosphate (14-methyl-hexadecanoyl, anteiso-C17) + CoA in the cytosol. anteisoheptadecanoyl-glycerol-3-phosphate O-acyltransferase (EC 2.3.1.15), no gene assigned.
- 1-anteisoheptadecanoyl-sn-glycerol 3-phosphate (14-methyl-hexadecanoyl, anteiso-C17) + fa12coa,Anteiso-C17:0 CoA Anteisoheptadecanoyl-CoA → CoA + 1,2-dianteisoheptadecanoyl-sn-glycerol 3-phosphate (14-methyl-hexadecanoyl, anteiso-C17) in the cytosol. anteisoheptadecanoyl-1-acylglycerol-3-phosphate O-acyltransferase (EC 2.3.1.51), encoded by O146_RS0109515 or O146_RS0100815.
- CTP + H+ + 1,2-dianteisoheptadecanoyl-sn-glycerol 3-phosphate (14-methyl-hexadecanoyl, anteiso-C17) → CDP-1,2-dianteisoheptadecanoylglycerol (14-methyl-hexadecanoyl, anteiso-C17) + Diphosphate in the cytosol. anteisoheptadecanoyl-phosphatidate cytidylyltransferase (EC 2.7.7.41), encoded by O146_RS0105165.
- CDP-1,2-dianteisoheptadecanoylglycerol (14-methyl-hexadecanoyl, anteiso-C17) + Glycerol 3-phosphate → CMP + H+ + Phosphatidylglycerophosphate (14-methyl-hexadecanoyl, anteiso-C17) in the cytosol. anteisoheptadecanoyl-CDPdiacylglycerolsn-glycerol-3-phosphate 3-phosphatidyltransferase (EC 2.7.8.5), encoded by O146_RS0105355 or O146_RS0105680.
- H2O + Phosphatidylglycerophosphate (14-methyl-hexadecanoyl, anteiso-C17) → Phosphatidylglycerol (14-methyl-hexadecanoyl, anteiso-C17) + phosphate in the cytosol. anteisoheptadecanoyl-Phosphatidylglycerophosphate phosphohydrolase (EC 3.1.3.27), no gene assigned.
- CDP-1,2-dianteisoheptadecanoylglycerol (14-methyl-hexadecanoyl, anteiso-C17) + L-serine → CMP + H+ + Phosphatidylserine (14-methyl-hexadecanoyl, anteiso-C17) in the cytosol. anteisoheptadecanoyl-CDPdiacylglycerol-serine O-phosphatidyltransferase (EC 2.7.8.8), no gene assigned.
- H+ + Phosphatidylserine (14-methyl-hexadecanoyl, anteiso-C17) → CO2 + Phosphatidylethanolamine (14-methyl-hexadecanoyl, anteiso-C17) in the cytosol. anteisoheptadecanoyl-phosphatidylserine decarboxylase (EC 4.1.1.65), no gene assigned.
- H2O + 1,2-dianteisoheptadecanoyl-sn-glycerol 3-phosphate (14-methyl-hexadecanoyl, anteiso-C17) → 1,2-Dianteisoheptadecanoyl-sn-glycerol + phosphate in the cytosol. anteisoheptadecanoyl-phosphatidic acid phosphatase (EC 3.1.3.4), no gene assigned.
- 1,2-Dianteisoheptadecanoyl-sn-glycerol + UDPglucose ⇌ H+ + Monoglucosyl-1,2 dianteisoheptadecanoylglycerol + UDP in the cytosol. anteisoheptadecanoyl-UDP-glucosyltransferase (monoglucosyl), no gene assigned.
- Monoglucosyl-1,2 dianteisoheptadecanoylglycerol + UDPglucose ⇌ Diglucosyl-1,2 dianteisoheptadecanoylglycerol + H+ + UDP in the cytosol. anteisoheptadecanoyl-UDP-glucosyltransferase (diglucosyl), no gene assigned.
- Glycerol 3-phosphate + fa11coa, Iso-C17:0 CoA Isoheptadecanoyl-CoA → 1-isoheptadecanoyl-sn-glycerol 3-phosphate (15-methyl-hexadecanoyl, iso-C17) + CoA in the cytosol. isoheptadecanoyl-glycerol-3-phosphate O-acyltransferase (EC 2.3.1.15), no gene assigned.
- 1-isoheptadecanoyl-sn-glycerol 3-phosphate (15-methyl-hexadecanoyl, iso-C17) + fa11coa, Iso-C17:0 CoA Isoheptadecanoyl-CoA → CoA + 1,2-diisoheptadecanoyl-sn-glycerol 3-phosphate (15-methyl-hexadecanoyl, iso-C17) in the cytosol. isoheptadecanoyl-1-acylglycerol-3-phosphate O-acyltransferase (EC 2.3.1.51), encoded by O146_RS0109515 or O146_RS0100815.
- CTP + H+ + 1,2-diisoheptadecanoyl-sn-glycerol 3-phosphate (15-methyl-hexadecanoyl, iso-C17) → CDP-1,2-diisoheptadecanoylglycerol (15-methyl-hexadecanoyl, iso-C17) + Diphosphate in the cytosol. isoheptadecanoyl-phosphatidate cytidylyltransferase (EC 2.7.7.41), encoded by O146_RS0105165.
- CDP-1,2-diisoheptadecanoylglycerol (15-methyl-hexadecanoyl, iso-C17) + Glycerol 3-phosphate → CMP + H+ + Phosphatidylglycerophosphate (15-methyl-hexadecanoyl, iso-C17) in the cytosol. isoheptadecanoyl-CDPdiacylglycerolsn-glycerol-3-phosphate 3-phosphatidyltransferase (EC 2.7.8.5), encoded by O146_RS0105680 or O146_RS0105355.
- H2O + Phosphatidylglycerophosphate (15-methyl-hexadecanoyl, iso-C17) → Phosphatidylglycerol (15-methyl-hexadecanoyl, iso-C17) + phosphate in the cytosol. isoheptadecanoyl-Phosphatidylglycerophosphate phosphohydrolase (EC 3.1.3.27), no gene assigned.
- CDP-1,2-diisoheptadecanoylglycerol (15-methyl-hexadecanoyl, iso-C17) + L-serine → CMP + H+ + Phosphatidylserine (15-methyl-hexadecanoyl, iso-C17) in the cytosol. isoheptadecanoyl-CDPdiacylglycerol-serine O-phosphatidyltransferase (EC 2.7.8.8), no gene assigned.
- H+ + Phosphatidylserine (15-methyl-hexadecanoyl, iso-C17) → CO2 + Phosphatidylethanolamine (15-methyl-hexadecanoyl, iso-C17) in the cytosol. isoheptadecanoyl-phosphatidylserine decarboxylase (EC 4.1.1.65), no gene assigned.
- H2O + 1,2-diisoheptadecanoyl-sn-glycerol 3-phosphate (15-methyl-hexadecanoyl, iso-C17) → 1,2-Diisoheptadecanoyl-sn-glycerol + phosphate in the cytosol. isoheptadecanoyl-phosphatidic acid phosphatase (EC 3.1.3.4), no gene assigned.
- CTP + Glycerol 3-phosphate + H+ → CDPglycerol + Diphosphate in the cytosol. glycerol-3-phosphate cytidylyltransferase (EC 2.7.7.39), no gene assigned.
- Glycerol 3-phosphate + NAD+ ⇌ Dihydroxyacetone phosphate + H+ + NADH in the cytosol. Glycerol-3-Phosphate Dehydrogenase (NAD) (EC 1.1.1.94), encoded by O146_RS0104595.
- Glycerol 3-phosphate + NADP+ → Dihydroxyacetone phosphate + H+ + NADPH in the cytosol. glycerol-3-phosphate dehydrogenase (NADP) (EC 1.1.1.94), encoded by O146_RS0104595.
- CDP-1,2-didodecanoylglycerol + Glycerol 3-phosphate → CMP + H+ + Phosphatidylglycerophosphate (didodecanoyl, n-C12:0) in the cytosol. Phosphatidylglycerol synthase (n-C12:0) (EC 2.7.8.5), encoded by O146_RS0105355 or O146_RS0105680.
- CDP-1,2-ditetradec-7-enoylglycerol + Glycerol 3-phosphate → CMP + H+ + Phosphatidylglycerophosphate (ditetradec-7-enoyl, n-C14:1) in the cytosol. Phosphatidylglycerol synthase (n-C14:1) (EC 2.7.8.5), encoded by O146_RS0105355 or O146_RS0105680.
- CDP-1,2-dihexadec-9-enoylglycerol + Glycerol 3-phosphate → CMP + H+ + Phosphatidylglycerophosphate (dihexadec-9-enoyl, n-C16:1) in the cytosol. Phosphatidylglycerol synthase (n-C16:1) (EC 2.7.8.5), encoded by O146_RS0105680 or O146_RS0105355.
- CDP-1,2-dioctadec-11-enoylglycerol + Glycerol 3-phosphate → CMP + H+ + Phosphatidylglycerophosphate (dioctadec-11-enoyl, n-C18:1) in the cytosol. Phosphatidylglycerol synthase (n-C18:1) (EC 2.7.8.5), encoded by O146_RS0105680 or O146_RS0105355.
- CDP-1,2-dianteisopentadecanoylglycerol (12-methyl-tetradecanoyl, anteiso-C15) + Glycerol 3-phosphate → CMP + H+ + Phosphatidylglycerophosphate (12-methyl-tetradecanoyl, anteiso-C15) in the cytosol. anteisopentadecanoyl-CDPdiacylglycerolsn-glycerol-3-phosphate 3-phosphatidyltransferase (EC 2.7.8.5), encoded by O146_RS0105355 or O146_RS0105680.
- CDP-1,2-diisotetradecanoylglycerol (12-methyl-tridecanoyl, iso-C14) + Glycerol 3-phosphate → CMP + H+ + Phosphatidylglycerophosphate (12-methyltridecanoyl, iso-C14) in the cytosol. isotetradecanoyl-CDPdiacylglycerolsn-glycerol-3-phosphate 3-phosphatidyltransferase (EC 2.7.8.5), encoded by O146_RS0105680 or O146_RS0105355.
- CDP-1,2-diisopentadecanoylglycerol (13-methyl-tetradecanoyl, iso-C15) + Glycerol 3-phosphate → CMP + H+ + Phosphatidylglycerophosphate (13-methyltetradecanoyl, iso-C15) in the cytosol. isopentadecanoyl-CDPdiacylglycerolsn-glycerol-3-phosphate 3-phosphatidyltransferase (EC 2.7.8.5), encoded by O146_RS0105680 or O146_RS0105355.
- CDP-1,2-diisohexadecanoylglycerol (14-methyl-pentadecanoyl, iso-C16) + Glycerol 3-phosphate → CMP + H+ + Phosphatidylglycerophosphate (14-methylpentadecanoyl, iso-C16) in the cytosol. isohexadecanoyl-CDPdiacylglycerolsn-glycerol-3-phosphate 3-phosphatidyltransferase (EC 2.7.8.5), encoded by O146_RS0105680 or O146_RS0105355.
- CDP-1,2-dioctadecanoylglycerol + L-serine → CMP + H+ + phosphatidylserine (dioctadecanoyl, n-C18:0) in the cytosol. Phosphatidylserine syntase (n-C18:0) (EC 2.7.8.8), no gene assigned.
- H+ + phosphatidylserine (dioctadecanoyl, n-C18:0) → CO2 + phosphatidylethanolamine (dioctadecanoyl, n-C18:0) in the cytosol. Phosphatidylserine decarboxylase (n-C18:0) (EC 4.1.1.65), no gene assigned.
- 1-anteisopentadecanoyl-sn-glycerol 3-phosphate (12-methyl-tetradecanoyl, anteiso-C15) + fa4coa,Anteiso-C15:0 CoA Anteisopentadecanoyl-CoA → CoA + H+ + 1,2-dianteisopentadecanoyl-sn-glycerol 3-phosphate (12-methyl-tetradecanoyl, anteiso-C15) in the cytosol. anteisopentadecanoyl-1-acylglycerol-3-phosphate O-acyltransferase (EC 2.3.1.51), encoded by O146_RS0109515 or O146_RS0100815.
- CTP + H+ + 1,2-dianteisopentadecanoyl-sn-glycerol 3-phosphate (12-methyl-tetradecanoyl, anteiso-C15) → CDP-1,2-dianteisopentadecanoylglycerol (12-methyl-tetradecanoyl, anteiso-C15) + Diphosphate in the cytosol. anteisopentadecanoyl-phosphatidate cytidylyltransferase (EC 2.7.7.41), encoded by O146_RS0105165.
- 1-isotetradecanoyl-sn-glycerol 3-phosphate (12-methyl-tridecanoyl, iso-C14) + fa1coa,Iso-C14:0 CoA Isotetradecanoyl-CoA → CoA + H+ + 1,2-diisotetradecanoyl-sn-glycerol 3-phosphate (12-methyl-tridecanoyl, iso-C14) in the cytosol. isotetradecanoyl-1-acylglycerol-3-phosphate O-acyltransferase (EC 2.3.1.51), encoded by O146_RS0109515 or O146_RS0100815.
- CTP + H+ + 1,2-diisotetradecanoyl-sn-glycerol 3-phosphate (12-methyl-tridecanoyl, iso-C14) → CDP-1,2-diisotetradecanoylglycerol (12-methyl-tridecanoyl, iso-C14) + Diphosphate in the cytosol. isotetradecanoyl-phosphatidate cytidylyltransferase (EC 2.7.7.41), encoded by O146_RS0105165.
- 1-isopentadecanoyl-sn-glycerol 3-phosphate (13-methyl-tetradecanoyl, iso-C15) + fa3coa,Iso-C15:0 CoA Isopentadecanoyl-CoA → CoA + H+ + 1,2-diisopentadecanoyl-sn-glycerol 3-phosphate (13-methyl-tetradecanoyl, iso-C15) in the cytosol. isopentadecanoyl-1-acylglycerol-3-phosphate O-acyltransferase (EC 2.3.1.51), encoded by O146_RS0100815 or O146_RS0109515.
- CTP + H+ + 1,2-diisopentadecanoyl-sn-glycerol 3-phosphate (13-methyl-tetradecanoyl, iso-C15) → CDP-1,2-diisopentadecanoylglycerol (13-methyl-tetradecanoyl, iso-C15) + Diphosphate in the cytosol. isopentadecanoyl-phosphatidate cytidylyltransferase (EC 2.7.7.41), encoded by O146_RS0105165.
- 1-isohexadecanoyl-sn-glycerol 3-phosphate (14-methyl-pentadecanoyl, iso-C16) + fa6coa,Iso-C16:0 CoA Isohexadecanoyl-CoA → CoA + H+ + 1,2-diisohexadecanoyl-sn-glycerol 3-phosphate (14-methyl-pentadecanoyl, iso-C16) in the cytosol. isohexadecanoyl-1-acylglycerol-3-phosphate O-acyltransferase (EC 2.3.1.51), encoded by O146_RS0100815 or O146_RS0109515.
- CTP + H+ + 1,2-diisohexadecanoyl-sn-glycerol 3-phosphate (14-methyl-pentadecanoyl, iso-C16) → CDP-1,2-diisohexadecanoylglycerol (14-methyl-pentadecanoyl, iso-C16) + Diphosphate in the cytosol. isohexadecanoyl-phosphatidate cytidylyltransferase (EC 2.7.7.41), encoded by O146_RS0105165.
- 1-acyl-sn-glycerol 3-phosphate(2-) + Dodecanoyl-ACP (n-C12:0ACP) → acyl carrier protein + 1,2-didodecanoyl-sn-glycerol 3-phosphate in the cytosol. 1-tetradecanoyl-sn-glycerol 3-phosphate O-acyltransferase (n-C12:0) (EC 2.3.1.51), encoded by O146_RS0100815 or O146_RS0109515.
- CTP + H+ + 1,2-didodecanoyl-sn-glycerol 3-phosphate → CDP-1,2-didodecanoylglycerol + Diphosphate in the cytosol. CDP-diacylglycerol synthetase (n-C12:0) (EC 2.7.7.41), encoded by O146_RS0105165.
- 1-tetradecanoyl-sn-glycerol 3-phosphate + Myristoyl-ACP (n-C14:0ACP) → acyl carrier protein + 1,2-ditetradecanoyl-sn-glycerol 3-phosphate in the cytosol. 1-tetradecanoyl-sn-glycerol 3-phosphate O-acyltransferase (n-C14:0) (EC 2.3.1.51), encoded by O146_RS0109515 or O146_RS0100815.
- 1-tetradec-7-enoyl-sn-glycerol 3-phosphate + cis-tetradec-7-enoyl-[acyl-carrier protein] (n-C14:1) → acyl carrier protein + 1,2-ditetradec-7-enoyl-sn-glycerol 3-phosphate in the cytosol. 1-tetradec-7-enoyl-sn-glycerol 3-phosphate O-acyltransferase (n-C14:1) (EC 2.3.1.51), encoded by O146_RS0100815 or O146_RS0109515.
- CTP + H+ + 1,2-ditetradec-7-enoyl-sn-glycerol 3-phosphate → CDP-1,2-ditetradec-7-enoylglycerol + Diphosphate in the cytosol. CDP-diacylglycerol synthetase (n-C14:1) (EC 2.7.7.41), encoded by O146_RS0105165.
- 1-hexadecanoyl-sn-glycerol 3-phosphate + Palmitoyl-ACP (n-C16:0ACP) → acyl carrier protein + 1,2-dihexadecanoyl-sn-glycerol 3-phosphate in the cytosol. 1-hexadecanoyl-sn-glycerol 3-phosphate O-acyltransferase (n-C16:0) (EC 2.3.1.51), encoded by O146_RS0100815 or O146_RS0109515.
- 1-hexadec-9-enoyl-sn-glycerol 3-phosphate + cis-hexadec-9-enoyl-[acyl-carrier protein] (n-C16:1) → acyl carrier protein + 1,2-dihexadec-9-enoyl-sn-glycerol 3-phosphate in the cytosol. 1-hexadec-7-enoyl-sn-glycerol 3-phosphate O-acyltransferase (n-C16:1) (EC 2.3.1.51), encoded by O146_RS0100815 or O146_RS0109515.
- CTP + H+ + 1,2-dihexadec-9-enoyl-sn-glycerol 3-phosphate → CDP-1,2-dihexadec-9-enoylglycerol + Diphosphate in the cytosol. CDP-diacylglycerol synthetase (n-C16:1) (EC 2.7.7.41), encoded by O146_RS0105165.
- 1-octadecanoyl-sn-glycerol 3-phosphate + Octadecanoyl-ACP (n-C18:0ACP) → acyl carrier protein + 1,2-dioctadecanoyl-sn-glycerol 3-phosphate in the cytosol. 1-octadecanoyl-sn-glycerol 3-phosphate O-acyltransferase (n-C18:0) (EC 2.3.1.51), encoded by O146_RS0100815 or O146_RS0109515.
- 1-octadec-11-enoyl-sn-glycerol 3-phosphate + cis-octadec-11-enoyl-[acyl-carrier protein] (n-C18:1) → acyl carrier protein + 1,2-dioctadec-11-enoyl-sn-glycerol 3-phosphate in the cytosol. 1-octadec-7-enoyl-sn-glycerol 3-phosphate O-acyltransferase (n-C18:1) (EC 2.3.1.51), encoded by O146_RS0100815 or O146_RS0109515.
- CTP + H+ + 1,2-dioctadec-11-enoyl-sn-glycerol 3-phosphate → CDP-1,2-dioctadec-11-enoylglycerol + Diphosphate in the cytosol. CDP-diacylglycerol synthetase (n-C18:1) (EC 2.7.7.41), encoded by O146_RS0105165.
- S-Adenosyl-L-homocysteine + H2O → Adenine + S-Ribosyl-L-homocysteine in the cytosol. S-adenosylhomocysteine nucleosidase (EC 3.2.2.9), no gene assigned.
- ATP + CoA + Pimelate → AMP + Pimeloyl-CoA + Diphosphate in the cytosol. 6-carboxyhexanoate-CoA ligase (EC 6.2.1.14), encoded by O146_RS11115.
- 1,2-Diacyl-sn-glycerol (dioctadecanoyl, n-C18:0) + ATP → ADP + H+ + 1,2-dioctadecanoyl-sn-glycerol 3-phosphate in the cytosol. diacylglycerol kinase (n-C18:0) (EC 2.7.1.107), no gene assigned.
- sn-Glycero-3-phosphocholine + H2O → Choline + Glycerol 3-phosphate + H+ in the cytosol. Glycerophosphodiester Phosphodiesterase (Glycerophosphocholine) (EC 3.1.4.2, 3.1.4.46), encoded by O146_RS0102330 or O146_RS0100760.
- 1-acyl-sn-glycerol 3-phosphate(2-) + H2O → laurate + Glycerol 3-phosphate + H+ in the cytosol. Lysophospholipase L1 (2-acylglycerophosphotidate, n-C12:0) (EC 3.1.1.5), encoded by O146_RS11190.
- 1-tetradecanoyl-sn-glycerol 3-phosphate + H2O → Glycerol 3-phosphate + H+ + tetradecanoate (n-C14:0) in the cytosol. Lysophospholipase L1 (2-acylglycerophosphotidate, n-C14:0) (EC 3.1.1.5), encoded by O146_RS11190.
- 1-tetradec-7-enoyl-sn-glycerol 3-phosphate + H2O → Glycerol 3-phosphate + H+ + tetradecenoate (n-C14:1) in the cytosol. Lysophospholipase L1 (2-acylglycerophosphotidate, n-C14:1) (EC 3.1.1.5), encoded by O146_RS11190.
- 1-hexadecanoyl-sn-glycerol 3-phosphate + H2O → Glycerol 3-phosphate + H+ + Hexadecanoate (n-C16:0) in the cytosol. Lysophospholipase L1 (2-acylglycerophosphotidate, n-C16:0) (EC 3.1.1.5), encoded by O146_RS11190.
- 1-hexadec-9-enoyl-sn-glycerol 3-phosphate + H2O → Glycerol 3-phosphate + H+ + Hexadecenoate (n-C16:1) in the cytosol. Lysophospholipase L1 (2-acylglycerophosphotidate, n-C16:1) (EC 3.1.1.5), encoded by O146_RS11190.
- 1-octadecanoyl-sn-glycerol 3-phosphate + H2O → Glycerol 3-phosphate + H+ + octadecanoate (n-C18:0) in the cytosol. Lysophospholipase L1 (2-acylglycerophosphotidate, n-C18:0) (EC 3.1.1.5), encoded by O146_RS11190.
- 1-octadec-11-enoyl-sn-glycerol 3-phosphate + H2O → Glycerol 3-phosphate + H+ + octadecenoate (n-C18:1) in the cytosol. Lysophospholipase L1 (2-acylglycerophosphotidate, n-C18:1) (EC 3.1.1.5), encoded by O146_RS11190.
- 1-Acyl-sn-glycero-3-phosphoethanolamine (n-C12:0) + H2O → laurate + sn-Glycero-3-phosphoethanolamine + H+ in the cytosol. Lysophospholipase L1 (2-acylglycerophosphoethanolamine, n-C12:0) (EC 3.1.1.5), encoded by O146_RS11190.
- sn-Glycero-3-phosphoethanolamine + H2O → Ethanolamine + Glycerol 3-phosphate + H+ in the cytosol. Glycerophosphodiester phosphodiesterase (Glycerophosphoethanolamine) (EC 3.1.4.46), encoded by O146_RS0100760 or O146_RS0102330.
- 1-Acyl-sn-glycero-3-phosphoethanolamine (n-C14:0) + H2O → sn-Glycero-3-phosphoethanolamine + H+ + tetradecanoate (n-C14:0) in the cytosol. Lysophospholipase L1 (2-acylglycerophosphoethanolamine, n-C14:0) (EC 3.1.1.5), encoded by O146_RS11190.
- 1-Acyl-sn-glycero-3-phosphoethanolamine (n-C14:1) + H2O → sn-Glycero-3-phosphoethanolamine + H+ + tetradecenoate (n-C14:1) in the cytosol. Lysophospholipase L1 (2-acylglycerophosphoethanolamine, n-C14:1) (EC 3.1.1.5), encoded by O146_RS11190.
- 1-Acyl-sn-glycero-3-phosphoethanolamine (n-C16:0) + H2O → sn-Glycero-3-phosphoethanolamine + H+ + Hexadecanoate (n-C16:0) in the cytosol. Lysophospholipase L1 (2-acylglycerophosphoethanolamine, n-C16:0) (EC 3.1.1.5), encoded by O146_RS11190.
- 1-Acyl-sn-glycero-3-phosphoethanolamine (n-C16:1) + H2O → sn-Glycero-3-phosphoethanolamine + H+ + Hexadecenoate (n-C16:1) in the cytosol. Lysophospholipase L1 (2-acylglycerophosphoethanolamine, n-C16:1) (EC 3.1.1.5), encoded by O146_RS11190.
- 1-Acyl-sn-glycero-3-phosphoethanolamine (n-C18:0) + H2O → sn-Glycero-3-phosphoethanolamine + H+ + octadecanoate (n-C18:0) in the cytosol. Lysophospholipase L1 (2-acylglycerophosphoethanolamine, n-C18:0) (EC 3.1.1.5), encoded by O146_RS11190.
- 1-Acyl-sn-glycero-3-phosphoethanolamine (n-C18:1) + H2O → sn-Glycero-3-phosphoethanolamine + H+ + octadecenoate (n-C18:1) in the cytosol. Lysophospholipase L1 (2-acylglycerophosphoethanolamine, n-C18:1) (EC 3.1.1.5), encoded by O146_RS11190.
- 1-Acyl-sn-glycero-3-phosphoglycerol (n-C12:0) + H2O → laurate + Glycerophosphoglycerol + H+ in the cytosol. Lysophospholipase L1 (2-acylglycerophosphoglycerol, n-C12:0) (EC 3.1.1.5), encoded by O146_RS11190.
- Glycerophosphoglycerol + H2O → Glycerol 3-phosphate + Glycerol + H+ in the cytosol. Glycerophosphodiester phosphodiesterase (Glycerophosphoglycerol) (EC 3.1.4.46), encoded by O146_RS0100760 or O146_RS0102330.
- 1-Acyl-sn-glycero-3-phosphoglycerol (n-C14:0) + H2O → Glycerophosphoglycerol + H+ + tetradecanoate (n-C14:0) in the cytosol. Lysophospholipase L1 (2-acylglycerophosphoglycerol, n-C14:0) (EC 3.1.1.5), encoded by O146_RS11190.
- 1-Acyl-sn-glycero-3-phosphoglycerol (n-C14:1) + H2O → Glycerophosphoglycerol + H+ + tetradecenoate (n-C14:1) in the cytosol. Lysophospholipase L1 (2-acylglycerophosphoglycerol, n-C14:1) (EC 3.1.1.5), encoded by O146_RS11190.
- 1-Acyl-sn-glycero-3-phosphoglycerol (n-C16:0) + H2O → Glycerophosphoglycerol + H+ + Hexadecanoate (n-C16:0) in the cytosol. Lysophospholipase L1 (2-acylglycerophosphoglycerol, n-C16:0) (EC 3.1.1.5), encoded by O146_RS11190.
- 1-Acyl-sn-glycero-3-phosphoglycerol (n-C16:1) + H2O → Glycerophosphoglycerol + H+ + Hexadecenoate (n-C16:1) in the cytosol. Lysophospholipase L1 (2-acylglycerophosphoglycerol, n-C16:1) (EC 3.1.1.5), encoded by O146_RS11190.
- 1-Acyl-sn-glycero-3-phosphoglycerol (n-C18:0) + H2O → Glycerophosphoglycerol + H+ + octadecanoate (n-C18:0) in the cytosol. Lysophospholipase L1 (2-acylglycerophosphoglycerol, n-C18:0) (EC 3.1.1.5), encoded by O146_RS11190.
- 1-Acyl-sn-glycero-3-phosphoglycerol (n-C18:1) + H2O → Glycerophosphoglycerol + H+ + octadecenoate (n-C18:1) in the cytosol. Lysophospholipase L1 (2-acylglycerophosphoglycerol, n-C18:1) (EC 3.1.1.5), encoded by O146_RS11190.
- 2-dodecanoyl-sn-glycerol 3-phosphate + H2O → laurate + Glycerol 3-phosphate + 2 H+ in the cytosol. Lysophospholipase L2 (2-acylglycerophosphotidate, n-C12:0) (EC 3.1.1.5), encoded by O146_RS11190.
- 2-tetradecanoyl-sn-glycerol 3-phosphate + H2O → Glycerol 3-phosphate + 2 H+ + tetradecanoate (n-C14:0) in the cytosol. Lysophospholipase L2 (2-acylglycerophosphotidate, n-C14:0) (EC 3.1.1.5), encoded by O146_RS11190.
- 2-tetradec-7-enoyl-sn-glycerol 3-phosphate + H2O → Glycerol 3-phosphate + 2 H+ + tetradecenoate (n-C14:1) in the cytosol. Lysophospholipase L2 (2-acylglycerophosphotidate, n-C14:1) (EC 3.1.1.5), encoded by O146_RS11190.
- 2-hexadecanoyl-sn-glycerol 3-phosphate + H2O → Glycerol 3-phosphate + 2 H+ + Hexadecanoate (n-C16:0) in the cytosol. Lysophospholipase L2 (2-acylglycerophosphotidate, n-C16:0) (EC 3.1.1.5), encoded by O146_RS11190.
- 2-hexadec-9-enoyl-sn-glycerol 3-phosphate + H2O → Glycerol 3-phosphate + 2 H+ + Hexadecenoate (n-C16:1) in the cytosol. Lysophospholipase L2 (2-acylglycerophosphotidate, n-C16:1) (EC 3.1.1.5), encoded by O146_RS11190.
- 2-octadecanoyl-sn-glycerol 3-phosphate + H2O → Glycerol 3-phosphate + 2 H+ + octadecanoate (n-C18:0) in the cytosol. Lysophospholipase L2 (2-acylglycerophosphotidate, n-C18:0) (EC 3.1.1.5), encoded by O146_RS11190.
- 2-octadec-11-enoyl-sn-glycerol 3-phosphate + H2O → Glycerol 3-phosphate + 2 H+ + octadecenoate (n-C18:1) in the cytosol. Lysophospholipase L2 (2-acylglycerophosphotidate, n-C18:1) (EC 3.1.1.5), encoded by O146_RS11190.
- 2-Acyl-sn-glycero-3-phosphoethanolamine (n-C12:0) + H2O → laurate + sn-Glycero-3-phosphoethanolamine + H+ in the cytosol. Lysophospholipase L2 (2-acylglycerophosphoethanolamine, n-C12:0) (EC 3.1.1.5), encoded by O146_RS11190.
- 2-Acyl-sn-glycero-3-phosphoethanolamine (n-C14:0) + H2O → sn-Glycero-3-phosphoethanolamine + H+ + tetradecanoate (n-C14:0) in the cytosol. Lysophospholipase L2 (2-acylglycerophosphoethanolamine, n-C14:0) (EC 3.1.1.5), encoded by O146_RS11190.
- 2-Acyl-sn-glycero-3-phosphoethanolamine (n-C14:1) + H2O → sn-Glycero-3-phosphoethanolamine + H+ + tetradecenoate (n-C14:1) in the cytosol. Lysophospholipase L2 (2-acylglycerophosphoethanolamine, n-C14:1) (EC 3.1.1.5), encoded by O146_RS11190.
- 2-Acyl-sn-glycero-3-phosphoethanolamine (n-C16:0) + H2O → sn-Glycero-3-phosphoethanolamine + H+ + Hexadecanoate (n-C16:0) in the cytosol. Lysophospholipase L2 (2-acylglycerophosphoethanolamine, n-C16:0) (EC 3.1.1.5), encoded by O146_RS11190.
- 2-Acyl-sn-glycero-3-phosphoethanolamine (n-C16:1) + H2O → sn-Glycero-3-phosphoethanolamine + H+ + Hexadecenoate (n-C16:1) in the cytosol. Lysophospholipase L2 (2-acylglycerophosphoethanolamine, n-C16:1) (EC 3.1.1.5), encoded by O146_RS11190.
- 2-Acyl-sn-glycero-3-phosphoethanolamine (n-C18:0) + H2O → sn-Glycero-3-phosphoethanolamine + H+ + octadecanoate (n-C18:0) in the cytosol. Lysophospholipase L2 (2-acylglycerophosphoethanolamine, n-C18:0) (EC 3.1.1.5), encoded by O146_RS11190.
- 2-Acyl-sn-glycero-3-phosphoethanolamine (n-C18:1) + H2O → sn-Glycero-3-phosphoethanolamine + H+ + octadecenoate (n-C18:1) in the cytosol. Lysophospholipase L2 (2-acylglycerophosphoethanolamine, n-C18:1) (EC 3.1.1.5), encoded by O146_RS11190.
- 2-Acyl-sn-glycero-3-phosphoglycerol (n-C12:0) + H2O → laurate + Glycerophosphoglycerol + H+ in the cytosol. Lysophospholipase L2 (2-acylglycerophosphoglycerol, n-C12:0) (EC 3.1.1.5), encoded by O146_RS11190.
- 2-Acyl-sn-glycero-3-phosphoglycerol (n-C14:0) + H2O → Glycerophosphoglycerol + H+ + tetradecanoate (n-C14:0) in the cytosol. Lysophospholipase L2 (2-acylglycerophosphoglycerol, n-C14:0) (EC 3.1.1.5), encoded by O146_RS11190.
- 2-Acyl-sn-glycero-3-phosphoglycerol (n-C14:1) + H2O → Glycerophosphoglycerol + H+ + tetradecenoate (n-C14:1) in the cytosol. Lysophospholipase L2 (2-acylglycerophosphoglycerol, n-C14:1) (EC 3.1.1.5), encoded by O146_RS11190.
- 2-Acyl-sn-glycero-3-phosphoglycerol (n-C16:0) + H2O → Glycerophosphoglycerol + H+ + Hexadecanoate (n-C16:0) in the cytosol. Lysophospholipase L2 (2-acylglycerophosphoglycerol, n-C16:0) (EC 3.1.1.5), encoded by O146_RS11190.
- 2-Acyl-sn-glycero-3-phosphoglycerol (n-C16:1) + H2O → Glycerophosphoglycerol + H+ + Hexadecenoate (n-C16:1) in the cytosol. Lysophospholipase L2 (2-acylglycerophosphoglycerol, n-C16:1) (EC 3.1.1.5), encoded by O146_RS11190.
- 2-Acyl-sn-glycero-3-phosphoglycerol (n-C18:0) + H2O → Glycerophosphoglycerol + H+ + octadecanoate (n-C18:0) in the cytosol. Lysophospholipase L2 (2-acylglycerophosphoglycerol, n-C18:0) (EC 3.1.1.5), encoded by O146_RS11190.
- 2-Acyl-sn-glycero-3-phosphoglycerol (n-C18:1) + H2O → Glycerophosphoglycerol + H+ + octadecenoate (n-C18:1) in the cytosol. Lysophospholipase L2 (2-acylglycerophosphoglycerol, n-C18:1) (EC 3.1.1.5), encoded by O146_RS11190.

Genes: O146_RS0100815, O146_RS0109515, O146_RS11115, O146_RS0108685, O146_RS0105165, O146_RS0104595, O146_RS0100825, O146_RS0102330, O146_RS0100760, O146_RS11190, O146_RS0105355, O146_RS0105680

Subsystem: Glycerophospholipid metabolism